KBase model GCF_000021865.1: Folate biosynthesis
Organism: Rhodobacter capsulatus SB 1003
15 reactions and 21 genes.
The model file names no subsystems; reactions are grouped by the subsystem or pathway that their identifiers have in BiGG, VMH, KEGG or MetaCyc, so a group may be only a fragment of its pathway.

1. 5,6,7,8-tetrahydrobiopterin:NAD+ oxidoreductase, EC 1.5.1.34, 1.6.99.7
   NADH + H+ + Dihydrobiopterin ⇌ NAD + Tetrahydrobiopterin  (cytosol)
   Genes: RCAP_RS05615
   KEGG R01793

2. 5,6,7,8-tetrahydrobiopterin:NADP+ oxidoreductase, EC 1.5.1.34
   NADPH + H+ + Dihydrobiopterin ⇌ NADP + Tetrahydrobiopterin  (cytosol)
   Genes: RCAP_RS05615
   KEGG R01794

3. chorismate:L-glutamine aminotransferase, EC 2.6.1.85
   L-Glutamine + Chorismate ⇌ L-Glutamate + ADC  (cytosol)
   Genes: RCAP_RS11645 or RCAP_RS11645 or RCAP_RS13095
   KEGG R01716

4. 7,8-dihydropteroate:L-glutamate ligase (ADP-forming), EC 6.3.2.12, 6.3.2.17
   ATP + L-Glutamate + Dihydropteroate → ADP + Phosphate + H+ + Dihydrofolate  (cytosol)
   Genes: RCAP_RS01215
   KEGG R02237

5. Tetrahydrofolate:L-glutamate gamma-ligase (ADP-forming), EC 6.3.2.17
   ATP + L-Glutamate + Tetrahydrofolate → ADP + Phosphate + H+ + THF-L-glutamate  (cytosol)
   Genes: RCAP_RS01215
   KEGG R00942

6. 4-amino-4-deoxychorismate pyruvate-lyase, EC 4.1.3.38
   ADC → Pyruvate + H+ + ABEE  (cytosol)
   Genes: RCAP_RS13090
   KEGG R05553

7. 2-amino-4-hydroxy-6-hydroxymethyl-7,8-dihydropteridine-diphosphate:4-aminobenzoate 2-amino-4-hydroxydihydropteridine-6-methenyltransferase, EC 2.5.1.15
   ABEE + 2-Amino-4-hydroxy-6-hydroxymethyl-7-8-dihydropteridinediphosphate → PPi + H+ + Dihydropteroate  (cytosol)
   Genes: folP [RCAP_RS06050]
   KEGG R03067

8. 2-amino-4-hydroxy-6-hydroxymethyl-7,8-dihydropteridine:4-aminobenzoate 2-amino-4-hydroxydihydropteridine-6-methenyltransferase, EC 2.5.1.15
   ABEE + 6-hydroxymethyl dihydropterin ⇌ H2O + Dihydropteroate  (cytosol)
   Genes: folP [RCAP_RS06050]
   KEGG R03066

9. GTP 8,9-hydrolase, EC 3.5.4.16
   H2O + GTP → Formamidopyrimidine nucleoside triphosphate  (cytosol)
   Genes: folE2 [RCAP_RS07395]
   KEGG R00428

10. formamidopyrimidine nucleoside triphosphate amidohydrolase, EC 3.5.4.16
   H2O + Formamidopyrimidine nucleoside triphosphate ⇌ Formate + H+ + 2,5-Diaminopyrimidine nucleoside triphosphate  (cytosol)
   Genes: folE2 [RCAP_RS07395]
   KEGG R05046

11. 2,5-Diaminopyrimidine nucleoside triphosphate mutase, EC 3.5.4.16
   2,5-Diaminopyrimidine nucleoside triphosphate ⇌ 2,5-Diamino-6-(5'-triphosphoryl-3',4'-trihydroxy-2'-oxopentyl)- amino-4-oxopyrimidine  (cytosol)
   Genes: folE2 [RCAP_RS07395]
   KEGG R05048

12. 2-Amino-4-hydroxy-6-(erythro-1,2,3-trihydroxypropyl) dihydropteridine triphosphate hydrolase, EC 3.5.4.16
   2,5-Diamino-6-(5'-triphosphoryl-3',4'-trihydroxy-2'-oxopentyl)- amino-4-oxopyrimidine → H2O + 7,8-Dihydroneopterin 3'-triphosphate  (cytosol)
   Genes: folE2 [RCAP_RS07395]
   KEGG R04639

13. 2-Amino-4-hydroxy-6-(erythro-1,2,3-trihydroxypropyl) dihydropteridine triphosphate phosphohydrolase (alkaline optimum), EC 3.1.3.1
   3 H2O + 7,8-Dihydroneopterin 3'-triphosphate → 3 Phosphate + 3 H+ + Dihydroneopterin  (cytosol)
   Genes: RCAP_RS15765 and RCAP_RS18610 and RCAP_RS18285 and RCAP_RS12185 and RCAP_RS13795 and RCAP_RS00685 and RCAP_RS18400 and RCAP_RS05930 and RCAP_RS06205 and RCAP_RS00825 and RCAP_RS10250 and RCAP_RS18600
   KEGG R04620

14. 2-amino-4-hydroxy-6-(D-erythro-1,2,3-trihydroxypropyl)-7,8-dihydropteridine glycolaldehyde-lyase, EC 4.1.2.25
   Dihydroneopterin ⇌ Glycolaldehyde + 6-hydroxymethyl dihydropterin  (cytosol)
   Genes: RCAP_RS06045
   KEGG R03504

15. ATP:2-amino-4-hydroxy-6-hydroxymethyl-7,8-dihydropteridine 6'-pyrophosphotransferase, EC 2.7.6.3
   ATP + 6-hydroxymethyl dihydropterin ⇌ AMP + H+ + 2-Amino-4-hydroxy-6-hydroxymethyl-7-8-dihydropteridinediphosphate  (cytosol)
   Genes: folK [RCAP_RS16400]
   KEGG R03503

Genes: folP, RCAP_RS06045, folE2, folK, RCAP_RS15765, RCAP_RS18610, RCAP_RS18285, RCAP_RS12185, RCAP_RS13795, RCAP_RS00685, RCAP_RS18400, RCAP_RS05930, RCAP_RS06205, RCAP_RS00825, RCAP_RS10250, RCAP_RS18600, RCAP_RS05615, RCAP_RS13090, RCAP_RS11645, RCAP_RS13095, RCAP_RS01215